One subsystem of SRR9206447.asm1 (Gibbons-Lab/2021_microbiome_course_data), a genome-scale metabolic model of an organism or community that the file does not name: 17 reactions and 15 genes.
The model file names no subsystems; reactions are grouped by the subsystem or pathway that their identifiers have in BiGG, VMH, KEGG or MetaCyc, so a group may be only a fragment of its pathway.

1. AAAN
   Acetaldehyde + Acetyl-CoA + H+ + NADH <=> S-acetoin + CoA + NAD+  (cytosol)
   Genes: k141_20_30 and k141_68_71

2. Alcohol dehydrogenase (butanol) NADP depnedent, EC 1.1.1.-, 1.1.1.1, 1.1.1.188, 1.1.1.2, 1.1.1.21
   Butanol + NADP+ => Butanal + H+ + NADPH  (cytosol)
   Genes: k141_3_22

3. Butanol synthase, EC 1.1.1.-
   Butanal + H+ + NADH <=> 1-Butanol + NAD+  (cytosol)
   Genes: k141_24_67 or k141_28_77 or k141_3_22

4. Butanol synthase (NADPH), EC 1.1.1.-, 1.1.1.1, 1.1.1.188, 1.1.1.2, 1.1.1.21
   Butanal + H+ + NADPH => 1-Butanol + NADP+  (cytosol)
   Genes: k141_3_22

5. 3-HYDROXYBUTYRATE-DEHYDROGENASE-RXN, EC 1.1.1.30
   (R)-3-Hydroxybutanoate + NAD+ <=> Acetoacetate + H+ + NADH  (cytosol)
   Genes: k141_63_19

6. R R  butanediol dehydrogenase, EC 1.1.1.4
   R R 2 3 Butanediol + NAD+ <=> R Acetoin + H+ + NADH  (cytosol)
   Genes: k141_78_82 or k141_81_4

7. Acetoin dehydrogenase, EC 1.1.1.303
   R Acetoin + NAD+ => Diacetyl + H+ + NADH  (cytosol)
   Genes: k141_63_19

8. ACTD_1
   Diacetyl + NADH + H+ => R Acetoin + NAD+  (cytosol)
   Genes: k141_3_26

9. Acetoin dehydrogenase
   R Acetoin + NADP+ => Diacetyl + H+ + NADPH  (cytosol)
   Genes: k141_63_19

10. SAOR
   Diacetyl + NADH + H+ => S-acetoin + NAD+  (cytosol)
   Genes: k141_3_26

11. Butyrate kinase, EC 2.7.2.7
   ATP + Butyrate (n-C4:0) <=> ADP + Butanoyl phosphate  (cytosol)
   Genes: k141_16_39

12. Phosphate butyryltransferase, EC 2.3.1.19
   Butanoyl-CoA + Phosphate <=> Butanoyl phosphate + CoA  (cytosol)
   Genes: k141_16_38 or k141_78_11

13. HCO3 equilibration reaction, EC 4.2.1.1
   CO2 + H2O <=> H+ + Bicarbonate  (cytosol)
   Genes: k141_103_22 or k141_68_66 (can also be spontaneous)

14. T2ECR
   Crotonoyl-CoA + H+ + NADPH => Butanoyl-CoA + NADP+  (cytosol)
   Genes: k141_18_56

15. BNOCA
   Butanoyl-CoA + H+ + NADPH => Butanal + CoA + NADP+  (cytosol)
   Genes: k141_3_22

16. Butyryl-coA reductase (NADH), EC 1.2.1.10, 1.2.1.57, 1.2.1.87
   Butanoyl-CoA + H+ + NADH => Butanal + CoA + NAD+  (cytosol)
   Genes: k141_3_22

17. VACOAI_2
   4 H+ + Vinylacetyl-CoA <=> Crotonyl-CoA  (cytosol)

Subsystem: Butanoate metabolism